Phenylalanine metabolism - Achromobacter xylosoxidans NCTC10807
KEGG pathway axx00360
Organism: Achromobacter xylosoxidans NCTC10807 (Prokaryotes > Bacteria > Betaproteobacteria > Achromobacter)
Projected from a reference pathway through KEGG orthologs, so not all of it need apply to this organism.
Class: Metabolism > Amino acid metabolism

## Phenylacetate degradation, phenylaxetate => acetyl-CoA/succinyl-CoA (module M00878, partly present)
(1) Phenylacetic acid => Phenylacetyl-CoA. ATP + Phenylacetic acid + CoA <=> AMP + Diphosphate + Phenylacetyl-CoA (R02539, EC 6.2.1.30). Catalysed by phenylacetate-CoA ligase: paaK_1 (ERS451415_01656).
(2) Phenylacetyl-CoA => 2-(1,2-Epoxy-1,2-dihydrophenyl)acetyl-CoA. Phenylacetyl-CoA + Oxygen + NADPH + H+ <=> 2-(1,2-Epoxy-1,2-dihydrophenyl)acetyl-CoA + H2O + NADP+ (R09838, EC 1.14.13.149). Catalysed by ring-1,2-phenylacetyl-CoA epoxidase subunit PaaA: paaA (ERS451415_01648); ring-1,2-phenylacetyl-CoA epoxidase subunit PaaB: ERS451415_01649; ring-1,2-phenylacetyl-CoA epoxidase subunit PaaC: paaC (ERS451415_01650); ring-1,2-phenylacetyl-CoA epoxidase subunit PaaD: ERS451415_01651; ring-1,2-phenylacetyl-CoA epoxidase subunit PaaE: hmp_1 (ERS451415_01652).
(3) 2-(1,2-Epoxy-1,2-dihydrophenyl)acetyl-CoA <=> 2-Oxepin-2(3H)-ylideneacetyl-CoA (R09837, EC 5.3.3.18). Catalysed by 2-(1,2-epoxy-1,2-dihydrophenyl)acetyl-CoA isomerase: echA8_3 (ERS451415_00900), echA8_4 (ERS451415_01654), echA8_11 (ERS451415_04763), echA8_14 (ERS451415_04797), echA8_9 (ERS451415_03730).
(4) 2-Oxepin-2(3H)-ylideneacetyl-CoA => 3-Oxo-5,6-dehydrosuberyl-CoA semialdehyde. Reaction R09836. No gene is listed for this step.
(5) 3-Oxo-5,6-dehydrosuberyl-CoA semialdehyde => 3-Oxo-5,6-dehydrosuberyl-CoA. Reaction R09820. No gene is listed for this step.
(6) 3-Oxo-5,6-dehydrosuberyl-CoA => 5-Carboxy-2-pentenoyl-CoA. 3-Oxo-5,6-dehydrosuberyl-CoA + CoA <=> 5-Carboxy-2-pentenoyl-CoA + Acetyl-CoA (R09839, EC 2.3.1.223). Catalysed by 2-(1,2-epoxy-1,2-dihydrophenyl)acetyl-CoA isomerase: echA8_3, echA8_4, echA8_11, echA8_14, echA8_9.
(7) 5-Carboxy-2-pentenoyl-CoA => (3S)-3-Hydroxyadipyl-CoA. 5-Carboxy-2-pentenoyl-CoA + H2O <=> (3S)-3-Hydroxyadipyl-CoA (R06942, EC 4.2.1.17). Catalysed by enoyl-CoA hydratase: echA8_1 (ERS451415_00397).
(8) (3S)-3-Hydroxyadipyl-CoA => 3-Oxoadipyl-CoA. (3S)-3-Hydroxyadipyl-CoA + NAD+ <=> 3-Oxoadipyl-CoA + NADH + H+ (R06941, EC 1.1.1.157). Catalysed by 3-hydroxybutyryl-CoA dehydrogenase: paaH_1 (ERS451415_00437), paaH_2 (ERS451415_02261), paaH_3 (ERS451415_04063), paaH_6 (ERS451415_05638).
(9) 3-Oxoadipyl-CoA => Succinyl-CoA. Reaction R00829. No gene is listed for this step.

## Further reactions
trans-Cinnamate => cis-3-(3-Carboxyethenyl)-3,5-cyclohexadiene-1,2-diol. trans-Cinnamate + Oxygen + NADH + H+ <=> cis-3-(3-Carboxyethenyl)-3,5-cyclohexadiene-1,2-diol + NAD+ (R06783, EC 1.14.12.19). Catalysed by 3-phenylpropionate/trans-cinnamate dioxygenase ferredoxin reductase component: thcD_2 (ERS451415_02891).
trans-3-Hydroxycinnamate => trans-2,3-Dihydroxycinnamate. trans-3-Hydroxycinnamate + Oxygen + NADH + H+ <=> trans-2,3-Dihydroxycinnamate + H2O + NAD+ (R06787, EC 1.14.13.127). Catalysed by 3-(3-hydroxy-phenyl)propionate hydroxylase: mhpA_2 (ERS451415_05371), mhpA_1 (ERS451415_00865), mhpA_3 (ERS451415_05492).
trans-2,3-Dihydroxycinnamate => 2-Hydroxy-6-ketononatrienedioate. trans-2,3-Dihydroxycinnamate + Oxygen <=> 2-Hydroxy-6-ketononatrienedioate (R06788, EC 1.13.11.16). Catalysed by 2,3-dihydroxyphenylpropionate 1,2-dioxygenase: mhpB (ERS451415_04169).
3-(2,3-Dihydroxyphenyl)propanoate => 2-Hydroxy-6-oxonona-2,4-diene-1,9-dioate. 3-(2,3-Dihydroxyphenyl)propanoate + Oxygen <=> 2-Hydroxy-6-oxonona-2,4-diene-1,9-dioate (R04376, EC 1.13.11.16). Catalysed by 2,3-dihydroxyphenylpropionate 1,2-dioxygenase: mhpB.
3-(3-Hydroxyphenyl)propanoic acid => 3-(2,3-Dihydroxyphenyl)propanoate. 3-(3-Hydroxyphenyl)propanoic acid + Oxygen + NADH + H+ <=> 3-(2,3-Dihydroxyphenyl)propanoate + H2O + NAD+ (R06786, EC 1.14.13.127). Catalysed by 3-(3-hydroxy-phenyl)propionate hydroxylase: mhpA_2, mhpA_1, mhpA_3.
Phenylpropanoate => cis-3-(Carboxy-ethyl)-3,5-cyclo-hexadiene-1,2-diol. Phenylpropanoate + Oxygen + NADH + H+ <=> cis-3-(Carboxy-ethyl)-3,5-cyclo-hexadiene-1,2-diol + NAD+ (R06782, EC 1.14.12.19). Catalysed by 3-phenylpropionate/trans-cinnamate dioxygenase ferredoxin reductase component: thcD_2.
Phenylacetyl-CoA => Phenylacetic acid. Phenylacetyl-CoA + H2O <=> Phenylacetic acid + CoA (R09840, EC 3.1.2.-). Catalysed by acyl-CoA thioesterase: paaI (ERS451415_01655).
Phenylpyruvate <=> L-Phenylalanine. L-Phenylalanine + 2-Oxoglutarate <=> Phenylpyruvate + L-Glutamate (R00694, EC 2.6.1.1, 2.6.1.57, 2.6.1.9). Catalysed by aspartate aminotransferase: ERS451415_00614, aspC_3 (ERS451415_05276), aspC_1 (ERS451415_03009); histidinol-phosphate aminotransferase: hisC2_2 (ERS451415_01160), hisC2_3 (ERS451415_01607), hisC (ERS451415_01984), hisC2_1 (ERS451415_00194); aromatic-amino-acid transaminase: tyrB (ERS451415_03743).
D-Phenylalanine => Phenylpyruvate. D-Phenylalanine + H2O + Quinone <=> Phenylpyruvate + Ammonia + Hydroquinone (R01374, EC 1.4.5.1). Catalysed by D-amino-acid dehydrogenase: thiO_5 (ERS451415_02593), soxB (ERS451415_01962), thiO_3 (ERS451415_00564), thiO_4 (ERS451415_02155), ERS451415_04066.
Phenylpyruvate => 2-Hydroxyphenylacetate. Phenylpyruvate + Oxygen <=> 2-Hydroxyphenylacetate + CO2 (R01372, EC 1.13.11.27). Catalysed by 4-hydroxyphenylpyruvate dioxygenase: hpd (ERS451415_00785).
Phenylacetaldehyde <=> Phenylacetic acid. Phenylacetaldehyde + NAD+ + H2O <=> Phenylacetic acid + NADH + H+ (R02536, EC 1.2.1.39). Catalysed by phenylacetaldehyde dehydrogenase: feaB (ERS451415_01933).
D-Phenylalanine <=> Phenylpyruvate. D-Phenylalanine + 2-Oxoglutarate <=> Phenylpyruvate + D-Glutamate (R01582, EC 2.6.1.21). Catalysed by D-alanine transaminase: dat (ERS451415_06011).
2-Phenylacetamide => Phenylacetic acid. 2-Phenylacetamide + H2O <=> Phenylacetic acid + Ammonia (R02540, EC 3.5.1.4). Catalysed by amidase: amiE (ERS451415_00385), nylA_1 (ERS451415_01884), gatA_7 (ERS451415_04704), nylA_2 (ERS451415_05511), gatA_4 (ERS451415_03322), gatA_5 (ERS451415_03470), gatA_10 (ERS451415_05506).
